Pathway: Metabolic pathways - Corynebacterium pseudotuberculosis 1002 (part 2 of 5)
KEGG pathway cpk01100
Organism: Corynebacterium pseudotuberculosis 1002 (Prokaryotes > Bacteria > Actinomycetota > Corynebacterium)
The steps and any description are KEGG's general ones. This genome's genes are matched to them by orthology.

[C5 isoprenoid biosynthesis, non-mevalonate pathway (module M00096, complete in this genome)]
(5) 2-Phospho-4-(cytidine 5'-diphospho)-2-C-methyl-D-erythritol <=> 2-C-Methyl-D-erythritol 2,4-cyclodiphosphate. 2-Phospho-4-(cytidine 5'-diphospho)-2-C-methyl-D-erythritol <=> 2-C-Methyl-D-erythritol 2,4-cyclodiphosphate + CMP (R05637, EC 4.6.1.12). Catalysed by 2-C-methyl-D-erythritol 2,4-cyclodiphosphate synthase: CP1002_04230.
(6) 2-C-Methyl-D-erythritol 2,4-cyclodiphosphate <=> 1-Hydroxy-2-methyl-2-butenyl 4-diphosphate. 2-C-Methyl-D-erythritol 2,4-cyclodiphosphate + 2 Reduced ferredoxin <=> 1-Hydroxy-2-methyl-2-butenyl 4-diphosphate + H2O + 2 Oxidized ferredoxin (R08689, EC 1.17.7.1). Catalysed by (E)-4-hydroxy-3-methylbut-2-enyl-diphosphate synthase: ispG (CP1002_06580). Alternatively: 1-Hydroxy-2-methyl-2-butenyl 4-diphosphate + H2O + Oxidized flavodoxin <=> 2-C-Methyl-D-erythritol 2,4-cyclodiphosphate + Reduced flavodoxin (R10859, EC 1.17.7.3). Catalysed by (E)-4-hydroxy-3-methylbut-2-enyl-diphosphate synthase: ispG.
(7) 1-Hydroxy-2-methyl-2-butenyl 4-diphosphate <=> Isopentenyl diphosphate. 1-Hydroxy-2-methyl-2-butenyl 4-diphosphate + 2 Reduced ferredoxin + 2 H+ <=> Isopentenyl diphosphate + 2 Oxidized ferredoxin + H2O (R05884, EC 1.17.7.4). Catalysed by 4-hydroxy-3-methylbut-2-en-1-yl diphosphate reductase: CP1002_09405.
(8) Isopentenyl diphosphate <=> Dimethylallyl diphosphate (R01123, EC 5.3.3.2). Catalysed by isopentenyl-diphosphate Delta-isomerase: CP1002_05380.

[Heme biosynthesis, bacteria, glutamyl-tRNA => coproporphyrin III => heme (module M00926, complete in this genome)]
(1) L-Glutamyl-tRNA(Glu) <=> (S)-4-Amino-5-oxopentanoate. L-Glutamyl-tRNA(Glu) + NADPH + H+ <=> (S)-4-Amino-5-oxopentanoate + tRNA(Glu) + NADP+ (R04109, EC 1.2.1.70). Catalysed by glutamyl-tRNA reductase: CP1002_01395.
(2) (S)-4-Amino-5-oxopentanoate <=> 5-Aminolevulinate. 5-Aminolevulinate <=> (S)-4-Amino-5-oxopentanoate (R02272, EC 5.4.3.8). Catalysed by glutamate-1-semialdehyde 2,1-aminomutase: hemL (CP1002_01440).
(3) 5-Aminolevulinate <=> Porphobilinogen. 2 5-Aminolevulinate <=> Porphobilinogen + 2 H2O (R00036, EC 4.2.1.24). Catalysed by porphobilinogen synthase: hemB (CP1002_01410).
(4) Porphobilinogen <=> Hydroxymethylbilane. 4 Porphobilinogen + H2O <=> Hydroxymethylbilane + 4 Ammonia (R00084, EC 2.5.1.61). Catalysed by hydroxymethylbilane synthase: hemC (CP1002_01400).
(5) Hydroxymethylbilane <=> Uroporphyrinogen III. Hydroxymethylbilane <=> Uroporphyrinogen III + H2O (R03165, EC 4.2.1.75). Catalysed by uroporphyrinogen III methyltransferase / synthase: CP1002_01405.
(6) Uroporphyrinogen III <=> Coproporphyrinogen III. Uroporphyrinogen III <=> Coproporphyrinogen III + 4 CO2 (R03197, EC 4.1.1.37). Catalysed by uroporphyrinogen decarboxylase: hemE (CP1002_01425).
(7) Coproporphyrinogen III <=> Coproporphyrin III. Coproporphyrinogen III + 3 Oxygen <=> Coproporphyrin III + 3 Hydrogen peroxide (R04178, EC 1.3.3.15). Catalysed by protoporphyrinogen/coproporphyrinogen III oxidase: CP1002_01430.
(8) Coproporphyrin III <=> Fe-coproporphyrin III. Fe-coproporphyrin III + 2 H+ <=> Coproporphyrin III + Fe2+ (R11329, EC 4.99.1.9). Catalysed by protoporphyrin/coproporphyrin ferrochelatase: CP1002_07725.
(9) Fe-coproporphyrin III <=> Heme. Fe-coproporphyrin III + 2 Hydrogen peroxide <=> Heme + 2 CO2 + 4 H2O (R11522, EC 1.3.98.5). Catalysed by hydrogen peroxide-dependent heme synthase: CP1002_07100.

[Deoxyribonucleotide biosynthesis, ADP/GDP/CDP/UDP => dATP/dGTP/dCTP/dUTP (module M00053, complete in this genome)]
(1) ADP <=> dADP. dADP + Thioredoxin disulfide + H2O <=> Thioredoxin + ADP (R02017, EC 1.17.4.1). Catalysed by ribonucleoside-diphosphate reductase alpha chain: nrdE (CP1002_04715); ribonucleoside-diphosphate reductase beta chain: nrdF (CP1002_04405), nrdF (CP1002_04725).
(2) dADP <=> dATP. ATP + dADP <=> ADP + dATP (R01137, EC 2.7.4.6). Catalysed by nucleoside-diphosphate kinase: CP1002_05140.
(3) New starting compound: GDP <=> dGDP. dGDP + Thioredoxin disulfide + H2O <=> GDP + Thioredoxin (R02019, EC 1.17.4.1). Catalysed by ribonucleoside-diphosphate reductase alpha chain: nrdE; ribonucleoside-diphosphate reductase beta chain: nrdF.
(4) dGDP <=> dGTP. ATP + dGDP <=> ADP + dGTP (R01857, EC 2.7.4.6). Catalysed by nucleoside-diphosphate kinase: CP1002_05140.
(5) New starting compound: CDP <=> dCDP. dCDP + Thioredoxin disulfide + H2O <=> Thioredoxin + CDP (R02024, EC 1.17.4.1). Catalysed by ribonucleoside-diphosphate reductase alpha chain: nrdE; ribonucleoside-diphosphate reductase beta chain: nrdF.
(6) dCDP <=> dCTP. ATP + dCDP <=> ADP + dCTP (R02326, EC 2.7.4.6). Catalysed by nucleoside-diphosphate kinase: CP1002_05140.
(7) New starting compound: UDP <=> dUDP. dUDP + Thioredoxin disulfide + H2O <=> Thioredoxin + UDP (R02018, EC 1.17.4.1). Catalysed by ribonucleoside-diphosphate reductase alpha chain: nrdE; ribonucleoside-diphosphate reductase beta chain: nrdF.
(8) dUDP <=> dUTP. ATP + dUDP <=> ADP + dUTP (R02331, EC 2.7.4.6). Catalysed by nucleoside-diphosphate kinase: CP1002_05140.

[Pyrimidine deoxyribonucleotide biosynthesis, UDP => dTTP (module M00938, complete in this genome)]
(1) UDP <=> dUDP. Reaction R02018 (nrdE, nrdF), as in step 7 of module M00053.
(2) dUDP <=> dUTP. Reaction R02331 (CP1002_05140), as in step 8 of module M00053.
(3) dUTP <=> dUMP. dUTP + H2O <=> dUMP + Diphosphate (R02100, EC 3.6.1.23). Catalysed by dUTP diphosphatase: CP1002_07065.
(4) dUMP <=> dTMP. dUMP + 5,10-Methylenetetrahydrofolate <=> Dihydrofolate + dTMP (R02101, EC 2.1.1.45). Catalysed by thymidylate synthase: CP1002_09950. Alternatively: 5,10-Methylenetetrahydrofolate + dUMP + NADPH + H+ <=> Tetrahydrofolate + dTMP + NADP+ (R06613, EC 2.1.1.148). Catalysed by thymidylate synthase (FAD): CP1002_06750.
(5) dTMP <=> dTDP. ATP + dTMP <=> ADP + dTDP (R02094, EC 2.7.4.9). Catalysed by dTMP kinase: CP1002_02590.
(6) dTDP <=> dTTP. ATP + dTDP <=> ADP + dTTP (R02093, EC 2.7.4.6). Catalysed by nucleoside-diphosphate kinase: CP1002_05140.

[UDP-MurNAc biosynthesis, Fru-6P => UDP-MurNAc (module M00995, complete in this genome)]
(1) D-Fructose 6-phosphate <=> D-Glucosamine 6-phosphate. L-Glutamine + D-Fructose 6-phosphate <=> L-Glutamate + D-Glucosamine 6-phosphate (R00768, EC 2.6.1.16). Catalysed by glutamine---fructose-6-phosphate transaminase (isomerizing): glmS (CP1002_05535).
(2) D-Glucosamine 6-phosphate <=> alpha-D-Glucosamine 1-phosphate. alpha-D-Glucosamine 1-phosphate <=> D-Glucosamine 6-phosphate (R02060, EC 5.4.2.10). Catalysed by phosphoglucosamine mutase: CP1002_02065.
(3) alpha-D-Glucosamine 1-phosphate <=> N-Acetyl-alpha-D-glucosamine 1-phosphate. Acetyl-CoA + alpha-D-Glucosamine 1-phosphate <=> CoA + N-Acetyl-alpha-D-glucosamine 1-phosphate (R05332, EC 2.3.1.157). Catalysed by bifunctional UDP-N-acetylglucosamine pyrophosphorylase / glucosamine-1-phosphate N-acetyltransferase: glmU (CP1002_09590).
(4) N-Acetyl-alpha-D-glucosamine 1-phosphate <=> UDP-N-acetyl-alpha-D-glucosamine. UTP + N-Acetyl-alpha-D-glucosamine 1-phosphate <=> Diphosphate + UDP-N-acetyl-alpha-D-glucosamine (R00416, EC 2.7.7.23). Catalysed by bifunctional UDP-N-acetylglucosamine pyrophosphorylase / glucosamine-1-phosphate N-acetyltransferase: glmU.
(5) UDP-N-acetyl-alpha-D-glucosamine <=> UDP-N-acetyl-3-(1-carboxyvinyl)-D-glucosamine. Phosphoenolpyruvate + UDP-N-acetyl-alpha-D-glucosamine <=> UDP-N-acetyl-3-(1-carboxyvinyl)-D-glucosamine + Orthophosphate (R00660, EC 2.5.1.7). Catalysed by UDP-N-acetylglucosamine 1-carboxyvinyltransferase: murA (CP1002_04585).
(6) UDP-N-acetyl-3-(1-carboxyvinyl)-D-glucosamine <=> UDP-N-acetylmuramate. UDP-N-acetylmuramate + NAD+ <=> UDP-N-acetyl-3-(1-carboxyvinyl)-D-glucosamine + NADH + H+ (R03191, EC 1.3.1.98). Catalysed by UDP-N-acetylmuramate dehydrogenase: CP1002_01310. Alternatively: UDP-N-acetylmuramate + NADP+ <=> UDP-N-acetyl-3-(1-carboxyvinyl)-D-glucosamine + NADPH + H+ (R03192, EC 1.3.1.98). Catalysed by UDP-N-acetylmuramate dehydrogenase: CP1002_01310.

[Shikimate pathway, phosphoenolpyruvate + erythrose-4P => chorismate (module M00022, complete in this genome)]
(1) Phosphoenolpyruvate + D-Erythrose 4-phosphate <=> 2-Dehydro-3-deoxy-D-arabino-heptonate 7-phosphate. Phosphoenolpyruvate + D-Erythrose 4-phosphate + H2O <=> 2-Dehydro-3-deoxy-D-arabino-heptonate 7-phosphate + Orthophosphate (R01826, EC 2.5.1.54). Catalysed by 3-deoxy-7-phosphoheptulonate synthase: CP1002_06025.
(2) 2-Dehydro-3-deoxy-D-arabino-heptonate 7-phosphate <=> 3-Dehydroquinate. 2-Dehydro-3-deoxy-D-arabino-heptonate 7-phosphate <=> 3-Dehydroquinate + Orthophosphate (R03083, EC 4.2.3.4). Catalysed by 3-dehydroquinate synthase: CP1002_07390.
(3) 3-Dehydroquinate <=> 3-Dehydroshikimate. 3-Dehydroquinate <=> 3-Dehydroshikimate + H2O (R03084, EC 4.2.1.10). Catalysed by 3-dehydroquinate dehydratase II: aroQ (CP1002_07395).
(4) 3-Dehydroshikimate <=> Shikimate. Reaction R02413. No gene is listed for this step.
(5) Shikimate <=> Shikimate 3-phosphate. ATP + Shikimate <=> ADP + Shikimate 3-phosphate (R02412, EC 2.7.1.71). Catalysed by shikimate kinase: CP1002_07385.
(6) Shikimate 3-phosphate <=> 5-O-(1-Carboxyvinyl)-3-phosphoshikimate. Phosphoenolpyruvate + Shikimate 3-phosphate <=> Orthophosphate + 5-O-(1-Carboxyvinyl)-3-phosphoshikimate (R03460, EC 2.5.1.19). Catalysed by 3-phosphoshikimate 1-carboxyvinyltransferase: aroA (CP1002_02655).
(7) 5-O-(1-Carboxyvinyl)-3-phosphoshikimate <=> Chorismate. 5-O-(1-Carboxyvinyl)-3-phosphoshikimate <=> Chorismate + Orthophosphate (R01714, EC 4.2.3.5). Catalysed by chorismate synthase: aroC (CP1002_07380).

[Tryptophan biosynthesis, chorismate => tryptophan (module M00023, complete in this genome)]
(1) Chorismate <=> Anthranilate. Chorismate + Ammonia <=> Anthranilate + Pyruvate + H2O (R00985, EC 4.1.3.27). Catalysed by anthranilate synthase component I: CP1002_10500; anthranilate synthase component II: CP1002_10505. Alternatively: Chorismate + L-Glutamine <=> Anthranilate + Pyruvate + L-Glutamate (R00986, EC 4.1.3.27). Catalysed by anthranilate synthase component I: CP1002_10500; anthranilate synthase component II: CP1002_10505.
(2) Anthranilate <=> N-(5-Phospho-D-ribosyl)anthranilate. N-(5-Phospho-D-ribosyl)anthranilate + Diphosphate <=> Anthranilate + 5-Phospho-alpha-D-ribose 1-diphosphate (R01073, EC 2.4.2.18). Catalysed by anthranilate phosphoribosyltransferase: trpD (CP1002_10510).
(3) N-(5-Phospho-D-ribosyl)anthranilate <=> 1-(2-Carboxyphenylamino)-1-deoxy-D-ribulose 5-phosphate (R03509, EC 5.3.1.24). Catalysed by indole-3-glycerol phosphate synthase / phosphoribosylanthranilate isomerase: trpCF (CP1002_10515); phosphoribosyl isomerase A: priA.
(4) 1-(2-Carboxyphenylamino)-1-deoxy-D-ribulose 5-phosphate <=> Indoleglycerol phosphate. 1-(2-Carboxyphenylamino)-1-deoxy-D-ribulose 5-phosphate <=> Indoleglycerol phosphate + CO2 + H2O (R03508, EC 4.1.1.48). Catalysed by indole-3-glycerol phosphate synthase: trpC (CP1002_06330); indole-3-glycerol phosphate synthase / phosphoribosylanthranilate isomerase: trpCF.
(5) Indoleglycerol phosphate <=> L-Tryptophan. L-Serine + Indoleglycerol phosphate <=> L-Tryptophan + D-Glyceraldehyde 3-phosphate + H2O (R02722, EC 4.2.1.20). Catalysed by tryptophan synthase alpha chain: trpA (CP1002_10525); tryptophan synthase beta chain: trpB (CP1002_10520).

[Threonine biosynthesis, aspartate => homoserine => threonine (module M00018, complete in this genome)]
(1) L-Aspartate <=> 4-Phospho-L-aspartate. Reaction R00480 (CP1002_00880), as in step 1 of module M00016.
(2) 4-Phospho-L-aspartate <=> L-Aspartate 4-semialdehyde. Reaction R02291 (CP1002_00890), as in step 2 of module M00016.
(3) L-Aspartate 4-semialdehyde <=> L-Homoserine. L-Homoserine + NAD+ <=> L-Aspartate 4-semialdehyde + NADH + H+ (R01773, EC 1.1.1.3). Catalysed by homoserine dehydrogenase: CP1002_08945. Alternatively: L-Homoserine + NADP+ <=> L-Aspartate 4-semialdehyde + NADPH + H+ (R01775, EC 1.1.1.3). Catalysed by homoserine dehydrogenase: CP1002_08945.
(4) L-Homoserine <=> O-Phospho-L-homoserine. ATP + L-Homoserine <=> ADP + O-Phospho-L-homoserine (R01771, EC 2.7.1.39). Catalysed by homoserine kinase: CP1002_08940.
(5) O-Phospho-L-homoserine <=> L-Threonine. O-Phospho-L-homoserine + H2O <=> L-Threonine + Orthophosphate (R01466, EC 4.2.3.1). Catalysed by threonine synthase: CP1002_05705.

[Mycolic acid biosynthesis, meromycolic acid + alpha-carboxyacyl-CoA + trehalose => TMM => TDM/mAGP/GMM (module M00887, complete in this genome)]
(1) Very-long-chain acyl-CoA <=> Very-long-chain alpha-carboxyacyl-CoA. ATP + Very-long-chain acyl-CoA + HCO3- <=> ADP + Orthophosphate + Very-long-chain alpha-carboxyacyl-CoA (R13256, EC 6.4.1.-). Catalysed by acetyl-CoA/propionyl-CoA/long-chain acyl-CoA carboxylase, biotin carboxylase, biotin carboxyl carrier protein: CP1002_02420; long-chain acyl-CoA carboxylase carboxyl transferase subunit: CP1002_03290; propionyl-CoA/long-chain acyl-CoA carboxylase carboxyl transferase subunit: CP1002_02465, CP1002_02470; acyl-CoA carboxylase epsilon subunit: CP1002_02460.
(2) New starting compound: Meromycolic acid <=> Meromycoloyl-[acp Pks13]. ATP + Meromycolic acid + Acyl-carrier protein <=> AMP + Diphosphate + Meromycoloyl-[acp Pks13] (R13274, EC 6.2.1.-). Catalysed by fatty acyl-AMP ligase FadD32: CP1002_03280.
(3) Meromycoloyl-[acp Pks13] + Very-long-chain alpha-carboxyacyl-CoA + alpha,alpha-Trehalose <=> Trehalose mycolic-beta-ketoester. Meromycoloyl-[acp] + Very-long-chain alpha-carboxyacyl-CoA + alpha,alpha-Trehalose <=> Trehalose mycolic-beta-ketoester + CoA + CO2 + Acyl-carrier protein (R13275). Catalysed by polyketide synthase 13: CP1002_03285.
(4) Trehalose mycolic-beta-ketoester <=> Trehalose monomycolate. Trehalose monomycolate + NADP+ <=> Trehalose mycolic-beta-ketoester + NADPH + H+ (R13276). Catalysed by mycolic acid reductase: CP1002_04925.
(5) Trehalose monomycolate <=> Trehalose dimycolate. 2 Trehalose monomycolate <=> alpha,alpha-Trehalose + Trehalose dimycolate (R13277, EC 2.3.1.122). Catalysed by diacylglycerol O-acyltransferase / trehalose O-mycolyltransferase / mycolyltransferase Ag85: CP1002_03255, CP1002_04310.
(6) From the product of step 4: Trehalose monomycolate <=> mAGP. Trehalose monomycolate + AGP <=> alpha,alpha-Trehalose + mAGP (R13278, EC 2.3.1.-). Catalysed by diacylglycerol O-acyltransferase / trehalose O-mycolyltransferase / mycolyltransferase Ag85: CP1002_03255, CP1002_04310.
(7) From the product of step 4: Trehalose monomycolate + D-Glucose <=> Glucose monomycolate. Trehalose monomycolate + D-Glucose <=> alpha,alpha-Trehalose + Glucose monomycolate (R13280, EC 2.3.1.-). Catalysed by diacylglycerol O-acyltransferase / trehalose O-mycolyltransferase / mycolyltransferase Ag85: CP1002_03255, CP1002_04310.

[Ornithine biosynthesis, glutamate => ornithine (module M00028, complete in this genome)]
(1) L-Glutamate <=> N-Acetyl-L-glutamate. Acetyl-CoA + L-Glutamate <=> CoA + N-Acetyl-L-glutamate (R00259, EC 2.3.1.1). Catalysed by glutamate N-acetyltransferase / amino-acid N-acetyltransferase: argJ (CP1002_08365); N-acetylglutamate synthase: CP1002_03920.
(2) N-Acetyl-L-glutamate <=> N-Acetyl-L-glutamate 5-phosphate. ATP + N-Acetyl-L-glutamate <=> ADP + N-Acetyl-L-glutamate 5-phosphate (R02649, EC 2.7.2.8). Catalysed by acetylglutamate kinase: argB (CP1002_08360).
(3) N-Acetyl-L-glutamate 5-phosphate <=> N-Acetyl-L-glutamate 5-semialdehyde. N-Acetyl-L-glutamate 5-semialdehyde + Orthophosphate + NADP+ <=> N-Acetyl-L-glutamate 5-phosphate + NADPH + H+ (R03443, EC 1.2.1.38). Catalysed by N-acetyl-gamma-glutamyl-phosphate reductase: CP1002_08370.
(4) N-Acetyl-L-glutamate 5-semialdehyde <=> N-Acetylornithine. N-Acetylornithine + 2-Oxoglutarate <=> N-Acetyl-L-glutamate 5-semialdehyde + L-Glutamate (R02283, EC 2.6.1.11). Catalysed by acetylornithine/N-succinyldiaminopimelate aminotransferase: CP1002_08355.
(5) N-Acetylornithine <=> L-Ornithine. N-Acetylornithine + L-Glutamate <=> L-Ornithine + N-Acetyl-L-glutamate (R02282, EC 2.3.1.35). Catalysed by glutamate N-acetyltransferase / amino-acid N-acetyltransferase: argJ.

[Guanine ribonucleotide biosynthesis, IMP => GDP,GTP (module M00050, complete in this genome)]
(1) IMP <=> Xanthosine 5'-phosphate. IMP + NAD+ + H2O <=> Xanthosine 5'-phosphate + NADH + H+ (R01130, EC 1.1.1.205). Catalysed by IMP dehydrogenase: guaB (CP1002_02155), CP1002_02160.
(2) Xanthosine 5'-phosphate <=> GMP. ATP + Xanthosine 5'-phosphate + Ammonia <=> AMP + Diphosphate + GMP (R01230, EC 6.3.5.2). Catalysed by GMP synthase (glutamine-hydrolysing): guaA (CP1002_02170), CP1002_07700. Alternatively: ATP + Xanthosine 5'-phosphate + L-Glutamine + H2O <=> AMP + Diphosphate + GMP + L-Glutamate (R01231, EC 6.3.5.2). Catalysed by GMP synthase (glutamine-hydrolysing): guaA, CP1002_07700.
(3) GMP <=> GDP. ATP + GMP <=> ADP + GDP (R00332, EC 2.7.4.8). Catalysed by guanylate kinase: CP1002_07470.
(4) GDP <=> GTP. ATP + GDP <=> ADP + GTP (R00330, EC 2.7.4.6). Catalysed by nucleoside-diphosphate kinase: CP1002_05140.

[Coenzyme A biosynthesis, pantothenate => CoA (module M00120, complete in this genome)]
(1) Pantothenate <=> D-4'-Phosphopantothenate. ATP + Pantothenate <=> ADP + D-4'-Phosphopantothenate (R03018, EC 2.7.1.33). Catalysed by type I pantothenate kinase: CP1002_09480.
(2) D-4'-Phosphopantothenate <=> (R)-4'-Phosphopantothenoyl-L-cysteine. CTP + D-4'-Phosphopantothenate + L-Cysteine <=> CMP + Diphosphate + (R)-4'-Phosphopantothenoyl-L-cysteine (R04231, EC 6.3.2.5). Catalysed by phosphopantothenoylcysteine decarboxylase / phosphopantothenate---cysteine ligase: coaBC (CP1002_07480).
(3) (R)-4'-Phosphopantothenoyl-L-cysteine <=> Pantetheine 4'-phosphate. (R)-4'-Phosphopantothenoyl-L-cysteine <=> Pantetheine 4'-phosphate + CO2 (R03269, EC 4.1.1.36). Catalysed by phosphopantothenoylcysteine decarboxylase / phosphopantothenate---cysteine ligase: coaBC.
(4) Pantetheine 4'-phosphate <=> Dephospho-CoA. ATP + Pantetheine 4'-phosphate <=> Diphosphate + Dephospho-CoA (R03035, EC 2.7.7.3). Catalysed by pantetheine-phosphate adenylyltransferase: coaD (CP1002_08505).
(5) Dephospho-CoA <=> CoA. ATP + Dephospho-CoA <=> ADP + CoA (R00130, EC 2.7.1.24). Catalysed by dephospho-CoA kinase: CP1002_08445.

[Biotin biosynthesis, pimeloyl-ACP/CoA => biotin (module M00123, complete in this genome)]
(1) Pimeloyl-[acyl-carrier protein] <=> 8-Amino-7-oxononanoate. Pimeloyl-[acyl-carrier protein] + L-Alanine <=> 8-Amino-7-oxononanoate + Acyl-carrier protein + CO2 (R10124, EC 2.3.1.47). Catalysed by 8-amino-7-oxononanoate synthase: CP1002_07195.
(2) New starting compound: Pimeloyl-CoA <=> 8-Amino-7-oxononanoate. Pimeloyl-CoA + L-Alanine <=> 8-Amino-7-oxononanoate + CoA + CO2 (R03210, EC 2.3.1.47). Catalysed by 8-amino-7-oxononanoate synthase: CP1002_07195.
(3) 8-Amino-7-oxononanoate <=> 7,8-Diaminononanoate. S-Adenosyl-L-methionine + 8-Amino-7-oxononanoate <=> S-Adenosyl-4-methylthio-2-oxobutanoate + 7,8-Diaminononanoate (R03231, EC 2.6.1.62). Catalysed by adenosylmethionine---8-amino-7-oxononanoate aminotransferase: CP1002_08235.
(4) 7,8-Diaminononanoate <=> Dethiobiotin. ATP + 7,8-Diaminononanoate + CO2 <=> ADP + Orthophosphate + Dethiobiotin (R03182, EC 6.3.3.3). Catalysed by dethiobiotin synthetase: bioD (CP1002_08230), CP1002_08245.
(5) Dethiobiotin <=> Biotin. Dethiobiotin + Sulfur donor + 2 S-Adenosyl-L-methionine + 2 e- + 2 H+ <=> Biotin + 2 L-Methionine + 2 5'-Deoxyadenosine (R01078, EC 2.8.1.6). Catalysed by biotin synthase: bioB (CP1002_00310), bioB (CP1002_08580).

[Galactofuranan biosynthesis, decaprenyl phosphate + UDP-GlcNAc (+ dTDP-Rha/UDP-Galf) => GL-5 (module M00888, complete in this genome)]
(1) Decaprenol phosphate + UDP-N-acetyl-D-glucosamine <=> GlcNAc-pyrophosphoryldecaprenol. UDP-N-acetyl-D-glucosamine + Decaprenol phosphate <=> UMP + GlcNAc-pyrophosphoryldecaprenol (R12075, EC 2.7.8.35). Catalysed by UDP-GlcNAc:undecaprenyl-phosphate/decaprenyl-phosphate GlcNAc-1-phosphate transferase: CP1002_08905.
(2) GlcNAc-pyrophosphoryldecaprenol + dTDP-L-rhamnose <=> Rhamnosyl-N-acetyl-glucosaminyl-decaprenyl diphosphate. dTDP-L-rhamnose + GlcNAc-pyrophosphoryldecaprenol <=> dTDP + Rhamnosyl-N-acetyl-glucosaminyl-decaprenyl diphosphate (R12077, EC 2.4.1.289). Catalysed by N-acetylglucosaminyl-diphospho-decaprenol L-rhamnosyltransferase: CP1002_02530.
(3) Rhamnosyl-N-acetyl-glucosaminyl-decaprenyl diphosphate + UDP-alpha-D-galactofuranose <=> Glycolipid 3. UDP-alpha-D-galactofuranose + Rhamnosyl-N-acetyl-glucosaminyl-decaprenyl diphosphate <=> UDP + Glycolipid 3 (R12078, EC 2.4.1.287). Catalysed by rhamnopyranosyl-N-acetylglucosaminyl-diphospho-decaprenol beta-1,3/1,4-galactofuranosyltransferase: CP1002_00555.
(4) Glycolipid 3 <=> Glycolipid 4. UDP-alpha-D-galactofuranose + Glycolipid 3 <=> UDP + Glycolipid 4 (R12079, EC 2.4.1.287). Catalysed by rhamnopyranosyl-N-acetylglucosaminyl-diphospho-decaprenol beta-1,3/1,4-galactofuranosyltransferase: CP1002_00555.
(5) Glycolipid 4 <=> Glycolipid 5. UDP-alpha-D-galactofuranose + Glycolipid 4 <=> UDP + Glycolipid 5 (R12080, EC 2.4.1.288). Catalysed by galactofuranosylgalactofuranosylrhamnosyl-N-acetylglucosaminyl-diphospho-decaprenol beta-1,5/1,6-galactofuranosyltransferase: CP1002_03235.

[Adenine ribonucleotide biosynthesis, IMP => ADP,ATP (module M00049, complete in this genome)]
(1) IMP <=> N6-(1,2-Dicarboxyethyl)-AMP. GTP + IMP + L-Aspartate <=> GDP + Orthophosphate + N6-(1,2-Dicarboxyethyl)-AMP (R01135, EC 6.3.4.4). Catalysed by adenylosuccinate synthase: CP1002_03790.
(2) N6-(1,2-Dicarboxyethyl)-AMP <=> AMP. N6-(1,2-Dicarboxyethyl)-AMP <=> Fumarate + AMP (R01083, EC 4.3.2.2). Catalysed by adenylosuccinate lyase: CP1002_04360.
(3) AMP <=> ADP. ATP + AMP <=> 2 ADP (R00127, EC 2.7.4.3). Catalysed by adenylate kinase: CP1002_01960.
(4) ADP <=> ATP. ATP + NDP <=> ADP + Nucleoside triphosphate (R00331, EC 2.7.4.6). Catalysed by nucleoside-diphosphate kinase: CP1002_05140.

[C1-unit interconversion, prokaryotes (module M00140, complete in this genome)]
(1) Tetrahydrofolate <=> 5,10-Methylenetetrahydrofolate. 5,10-Methylenetetrahydrofolate + Glycine + H2O <=> Tetrahydrofolate + L-Serine (R00945, EC 2.1.2.1). Catalysed by glycine hydroxymethyltransferase: CP1002_09475.
(2) 5,10-Methylenetetrahydrofolate <=> 5,10-Methenyltetrahydrofolate. 5,10-Methylenetetrahydrofolate + NADP+ <=> 5,10-Methenyltetrahydrofolate + NADPH (R01220, EC 1.5.1.5). Catalysed by methylenetetrahydrofolate dehydrogenase (NADP+) / methenyltetrahydrofolate cyclohydrolase: CP1002_02265.
(3) 5,10-Methenyltetrahydrofolate <=> 10-Formyltetrahydrofolate. 5,10-Methenyltetrahydrofolate + H2O <=> 10-Formyltetrahydrofolate + H+ (R01655, EC 3.5.4.9). Catalysed by methylenetetrahydrofolate dehydrogenase (NADP+) / methenyltetrahydrofolate cyclohydrolase: CP1002_02265.
(4) 10-Formyltetrahydrofolate <=> Tetrahydrofolate. Tetrahydrofolate + Formate + ATP <=> ADP + Orthophosphate + 10-Formyltetrahydrofolate (R00943, EC 6.3.4.3). Catalysed by formate--tetrahydrofolate ligase: CP1002_07890.

[UDP-Glc biosynthesis, Glc => UDP-Glc (module M00549, complete in this genome)]
(1) alpha-D-Glucose <=> alpha-D-Glucose 6-phosphate. Reaction R01786 (CP1002_06005, CP1002_10395), as in step 1 of module M00001. Alternatively: Reaction R02189 (CP1002_07045), as in step 1 of module M00001.
(2) alpha-D-Glucose 6-phosphate <=> D-Glucose 1-phosphate. D-Glucose 1-phosphate <=> alpha-D-Glucose 6-phosphate (R00959, EC 5.4.2.2). Catalysed by phosphoglucomutase: CP1002_04630.
(3) D-Glucose 1-phosphate <=> UDP-glucose. UTP + D-Glucose 1-phosphate <=> Diphosphate + UDP-glucose (R00289, EC 2.7.7.9). Catalysed by UTP--glucose-1-phosphate uridylyltransferase: CP1002_09775.

[Glycine cleavage system (module M00621, complete in this genome)]
(1) Glycine + Lipoylprotein <=> [Protein]-S8-aminomethyldihydrolipoyllysine + CO2 (R03425, EC 1.4.4.2). Catalysed by glycine cleavage system P protein (glycine dehydrogenase): gcvP (CP1002_05905).
(2) [Protein]-S8-aminomethyldihydrolipoyllysine + Tetrahydrofolate <=> Dihydrolipoylprotein + 5,10-Methylenetetrahydrofolate + Ammonia (R04125, EC 2.1.2.10). Catalysed by glycine cleavage system T protein (aminomethyltransferase): gcvT (CP1002_05900).
(3) Dihydrolipoylprotein <=> Lipoylprotein. Dihydrolipoylprotein + NAD+ <=> Lipoylprotein + NADH + H+ (R03815, EC 1.8.1.4). Catalysed by dihydrolipoyl dehydrogenase: lpdA.
(4) From the substrate of step 2: Glycine + Tetrahydrofolate <=> Ammonia + 5,10-Methylenetetrahydrofolate. Glycine + Tetrahydrofolate + NAD+ <=> 5,10-Methylenetetrahydrofolate + Ammonia + CO2 + NADH + H+ (R01221, EC 1.4.1.27). Catalysed by glycine cleavage system P protein (glycine dehydrogenase): gcvP; dihydrolipoyl dehydrogenase: lpdA; glycine cleavage system T protein (aminomethyltransferase): gcvT; glycine cleavage system H protein: gcvH (CP1002_05895).

[Galactose degradation, Leloir pathway, galactose => alpha-D-glucose-1P (module M00632, complete in this genome)]
(1) D-Galactose <=> alpha-D-Galactose (R10619, EC 5.1.3.3). Catalysed by aldose 1-epimerase: CP1002_09085.
(2) alpha-D-Galactose <=> alpha-D-Galactose 1-phosphate. ATP + alpha-D-Galactose <=> ADP + alpha-D-Galactose 1-phosphate (R01092, EC 2.7.1.6). Catalysed by galactokinase: CP1002_05660, galK (CP1002_09065).
(3) alpha-D-Galactose 1-phosphate + UDP-glucose <=> UDP-alpha-D-galactose + D-Glucose 1-phosphate. UDP-glucose + alpha-D-Galactose 1-phosphate <=> D-Glucose 1-phosphate + UDP-alpha-D-galactose (R00955, EC 2.7.7.12). Catalysed by UDPglucose--hexose-1-phosphate uridylyltransferase: galT (CP1002_09070).
(4) UDP-alpha-D-galactose <=> UDP-glucose. UDP-glucose <=> UDP-alpha-D-galactose (R00291, EC 5.1.3.2). Catalysed by UDP-glucose 4-epimerase: galE (CP1002_06995).

[Leucine biosynthesis, 2-oxoisovalerate => 2-oxoisocaproate (module M00432, complete in this genome)]
(1) 3-Methyl-2-oxobutanoic acid + Acetyl-CoA <=> alpha-Isopropylmalate. alpha-Isopropylmalate + CoA <=> Acetyl-CoA + 3-Methyl-2-oxobutanoic acid + H2O (R01213, EC 2.3.3.13). Catalysed by 2-isopropylmalate synthase: leuA (CP1002_00825).
(2) alpha-Isopropylmalate => (2R,3S)-3-Isopropylmalate. alpha-Isopropylmalate <=> 2-Isopropylmaleate + H2O (R03968, EC 4.2.1.33). Catalysed by 3-isopropylmalate/(R)-2-methylmalate dehydratase large subunit: leuC (CP1002_08565); 3-isopropylmalate/(R)-2-methylmalate dehydratase small subunit: leuD (CP1002_08560). Then: (2R,3S)-3-Isopropylmalate <=> 2-Isopropylmaleate + H2O (R04001, EC 4.2.1.33). Catalysed by 3-isopropylmalate/(R)-2-methylmalate dehydratase large subunit: leuC; 3-isopropylmalate/(R)-2-methylmalate dehydratase small subunit: leuD.
(3) (2R,3S)-3-Isopropylmalate <=> 4-Methyl-2-oxopentanoate. (2R,3S)-3-Isopropylmalate + NAD+ <=> (2S)-2-Isopropyl-3-oxosuccinate + NADH + H+ (R04426, EC 1.1.1.85). Catalysed by 3-isopropylmalate dehydrogenase: CP1002_08630. Then: 4-Methyl-2-oxopentanoate + CO2 <=> (2S)-2-Isopropyl-3-oxosuccinate (R01652). Non-enzymatic.

[dTDP-L-Rha biosynthesis, Glc-1P => dTDP-L-Rha (module M00793, complete in this genome)]
(1) D-Glucose 1-phosphate <=> dTDP-glucose. dTTP + D-Glucose 1-phosphate <=> Diphosphate + dTDP-glucose (R02328, EC 2.7.7.24). Catalysed by glucose-1-phosphate thymidylyltransferase: rfbA (CP1002_01200).
(2) dTDP-glucose <=> dTDP-4-oxo-6-deoxy-D-glucose. dTDP-glucose <=> dTDP-4-oxo-6-deoxy-D-glucose + H2O (R06513, EC 4.2.1.46). Catalysed by dTDP-glucose 4,6-dehydratase: rfbB (CP1002_01210).
(3) dTDP-4-oxo-6-deoxy-D-glucose <=> dTDP-4-dehydro-beta-L-rhamnose (R06514, EC 5.1.3.13). Catalysed by dTDP-4-dehydrorhamnose 3,5-epimerase/reductase: rfbD (CP1002_01205).
(4) dTDP-4-dehydro-beta-L-rhamnose <=> dTDP-L-rhamnose. dTDP-L-rhamnose + NADP+ <=> dTDP-4-dehydro-beta-L-rhamnose + NADPH + H+ (R02777, EC 1.1.1.133). Catalysed by dTDP-4-dehydrorhamnose 3,5-epimerase/reductase: rfbD.

[Lipoic acid biosynthesis, plants and bacteria, octanoyl-ACP => dihydrolipoyl-E2/H (module M00881, complete in this genome)]
(1) Octanoyl-[acp] <=> [Lipoyl-carrier protein E2]-N6-octanoyl-L-lysine. Octanoyl-[acp] + Lipoyl-carrier protein E2 <=> [Lipoyl-carrier protein E2]-N6-octanoyl-L-lysine + Acyl-carrier protein (R12427, EC 2.3.1.181). Catalysed by lipoyl(octanoyl) transferase: lipB (CP1002_05885).
(2) [Lipoyl-carrier protein E2]-N6-octanoyl-L-lysine <=> Enzyme N6-(dihydrolipoyl)lysine. [Lipoyl-carrier protein E2]-N6-octanoyl-L-lysine + [Fe-S] cluster scaffold protein carrying a [4Fe-4S]2+ cluster + 2 S-Adenosyl-L-methionine + 2 Reduced [2Fe-2S] ferredoxin + 8 H+ <=> Enzyme N6-(dihydrolipoyl)lysine + [Fe-S] cluster scaffold protein + 2 Hydrogen sulfide + 4 Fe2+ + 2 L-Methionine + 2 5'-Deoxyadenosine + 2 Oxidized [2Fe-2S] ferredoxin (R12423, EC 2.8.1.8). Catalysed by lipoyl synthase: lipA (CP1002_05880).
(3) From the substrate of step 1: Octanoyl-[acp] <=> [Glycine cleavage system H]-N6-octanoyl-L-lysine. Octanoyl-[acp] + Glycine cleavage system H <=> [Glycine cleavage system H]-N6-octanoyl-L-lysine + Acyl-carrier protein (R12428, EC 2.3.1.181). Catalysed by lipoyl(octanoyl) transferase: lipB.
(4) [Glycine cleavage system H]-N6-octanoyl-L-lysine <=> Dihydrolipoylprotein. [Glycine cleavage system H]-N6-octanoyl-L-lysine + [Fe-S] cluster scaffold protein carrying a [4Fe-4S]2+ cluster + 2 S-Adenosyl-L-methionine + 2 Reduced [2Fe-2S] ferredoxin + 8 H+ <=> Dihydrolipoylprotein + [Fe-S] cluster scaffold protein + 2 Hydrogen sulfide + 4 Fe2+ + 2 L-Methionine + 2 5'-Deoxyadenosine + 2 Oxidized [2Fe-2S] ferredoxin (R12424, EC 2.8.1.8). Catalysed by lipoyl synthase: lipA.

[Serine biosynthesis, glycerate-3P => serine (module M00020, complete in this genome)]
(1) 3-Phospho-D-glycerate <=> 3-Phosphonooxypyruvate. 3-Phospho-D-glycerate + NAD+ <=> 3-Phosphonooxypyruvate + NADH + H+ (R01513, EC 1.1.1.95). Catalysed by D-3-phosphoglycerate dehydrogenase / 2-oxoglutarate reductase: CP1002_08635.
(2) 3-Phosphonooxypyruvate <=> O-Phospho-L-serine. O-Phospho-L-serine + 2-Oxoglutarate <=> 3-Phosphonooxypyruvate + L-Glutamate (R04173, EC 2.6.1.52). Catalysed by phosphoserine aminotransferase: serC (CP1002_10095).
(3) O-Phospho-L-serine <=> L-Serine. O-Phospho-L-serine + H2O <=> L-Serine + Orthophosphate (R00582, EC 3.1.3.3). Catalysed by phosphoserine phosphatase: serB (CP1002_04755).

[C10-C20 isoprenoid biosynthesis, bacteria (module M00364, complete in this genome)]
(1) Dimethylallyl diphosphate + Isopentenyl diphosphate <=> Geranyl diphosphate. Dimethylallyl diphosphate + Isopentenyl diphosphate <=> Diphosphate + Geranyl diphosphate (R01658, EC 2.5.1.1). Catalysed by geranylgeranyl diphosphate synthase, type I: CP1002_06045.
(2) Geranyl diphosphate + Isopentenyl diphosphate <=> trans,trans-Farnesyl diphosphate. Geranyl diphosphate + Isopentenyl diphosphate <=> Diphosphate + trans,trans-Farnesyl diphosphate (R02003, EC 2.5.1.10). Catalysed by geranylgeranyl diphosphate synthase, type I: CP1002_06045.
(3) trans,trans-Farnesyl diphosphate + Isopentenyl diphosphate <=> Geranylgeranyl diphosphate. trans,trans-Farnesyl diphosphate + Isopentenyl diphosphate <=> Diphosphate + Geranylgeranyl diphosphate (R02061, EC 2.5.1.29). Catalysed by geranylgeranyl diphosphate synthase, type I: CP1002_06045.

[Proline biosynthesis, glutamate => proline (module M00015, complete in this genome)]
(1) L-Glutamate <=> L-Glutamyl 5-phosphate. ATP + L-Glutamate <=> ADP + L-Glutamyl 5-phosphate (R00239, EC 2.7.2.11). Catalysed by glutamate 5-kinase: CP1002_05170.
(2) L-Glutamyl 5-phosphate <=> L-Glutamate 5-semialdehyde. L-Glutamate 5-semialdehyde + Orthophosphate + NADP+ <=> L-Glutamyl 5-phosphate + NADPH + H+ (R03313, EC 1.2.1.41). Catalysed by glutamate-5-semialdehyde dehydrogenase: CP1002_05190.
(3) L-Glutamate 5-semialdehyde <=> (S)-1-Pyrroline-5-carboxylate. L-Glutamate 5-semialdehyde <=> (S)-1-Pyrroline-5-carboxylate + H2O (R03314). Non-enzymatic.
(4) (S)-1-Pyrroline-5-carboxylate <=> L-Proline. L-Proline + NADP+ <=> (S)-1-Pyrroline-5-carboxylate + NADPH + H+ (R01251, EC 1.5.1.2). Catalysed by pyrroline-5-carboxylate reductase: proC (CP1002_01355).
